One subsystem of gel_reference_model (margu2/iGEL604-GEM), a genome-scale metabolic model of an organism or community that the file does not name: 22 reactions and 24 genes.

- H2O + 2-Oxoglutaramate ⇌ Ammonia + 2-Oxoglutarate in the system. 2-oxoglutaramate amidohydrolase (EC 3.5.1.3, 3.5.1.111), encoded by IB49_15035. Included by getKEGGModelForOrganism (without HMMs)
- NADP+ + 2 L-Glutamate ⇌ NADPH + 2-Oxoglutarate + L-Glutamine + H+ in the system. L-glutamate:NADP+ oxidoreductase (transaminating) (EC 1.4.1.13), encoded by IB49_17540. Included by getKEGGModelForOrganism (without HMMs)
- H2O + NAD+ + L-Glutamate ⇌ NADH + Ammonia + 2-Oxoglutarate + H+ in the system. L-glutamate:NAD+ oxidoreductase (deaminating) (EC 1.4.1.2, 1.4.1.3, 1.4.1.14), encoded by IB49_02960. Included by getKEGGModelForOrganism (without HMMs)
- H2O + NADP+ + L-Glutamate ⇌ NADPH + Ammonia + 2-Oxoglutarate + H+ in the system. L-glutamate:NADP+ oxidoreductase (deaminating) (EC 1.4.1.3, 1.4.1.4, 1.4.1.13), encoded by IB49_17540. Included by getKEGGModelForOrganism (without HMMs)
- 2-Oxoglutarate + L-Aspartate ⇌ L-Glutamate + Oxaloacetate in the system. L-Aspartate:2-oxoglutarate aminotransferase (EC 2.6.1.1), encoded by IB49_02630. Included by getKEGGModelForOrganism (without HMMs)
- ATP + Ammonia + L-Glutamate ⇌ ADP + Orthophosphate + L-Glutamine in the system. L-Glutamate:ammonia ligase (ADP-forming) (EC 6.3.1.2), encoded by IB49_00155 or IB49_16875. Included by getKEGGModelForOrganism (without HMMs)
- H2O + L-Glutamine ⇌ Ammonia + L-Glutamate in the system. L-glutamine amidohydrolase (EC 1.4.1.13, 1.4.1.14, 1.4.7.1, 3.5.1.2), encoded by IB49_02335 or IB49_16005 or IB49_14300 or IB49_16000 or IB49_11725. Included by getKEGGModelForOrganism (without HMMs)
- H2O + 2 ATP + L-Glutamine + HCO3- ⇌ 2 ADP + Orthophosphate + L-Glutamate + Carbamoyl phosphate in the system. HCO3-:L-glutamine amido-ligase (ADP-forming, carbamate-phosphorylating) (EC 6.3.5.5), encoded by IB49_16005 or IB49_14300 or IB49_16000. Included by getKEGGModelForOrganism (without HMMs)
- H2O + ATP + L-Aspartate + L-Glutamine ⇌ Diphosphate + AMP + L-Glutamate + L-Asparagine in the system. L-aspartate:L-glutamine amido-ligase (AMP-forming) (EC 6.3.5.4), encoded by IB49_14815. Included by getKEGGModelForOrganism (without HMMs)
- 2 H2O + NAD+ + (S)-1-Pyrroline-5-carboxylate ⇌ NADH + L-Glutamate + H+ in the system. (S)-1-pyrroline-5-carboxylate:NAD+ oxidoreductase (EC 1.2.1.88), encoded by IB49_11230. Included by getKEGGModelForOrganism (without HMMs)
- 2 H2O + NADP+ + (S)-1-Pyrroline-5-carboxylate ⇌ NADPH + L-Glutamate + H+ in the system. (S)-1-pyrroline-5-carboxylate:NADP+ oxidoreductase (EC 1.2.1.88), encoded by IB49_11230. Included by getKEGGModelForOrganism (without HMMs)
- L-Glutamine + D-Fructose 6-phosphate ⇌ L-Glutamate + D-Glucosamine 6-phosphate in the system. L-glutamine:D-fructose-6-phosphate isomerase (deaminating); (EC 2.6.1.16), encoded by IB49_11120. Included by getKEGGModelForOrganism (without HMMs)
- Diphosphate + L-Glutamate + 5-Phosphoribosylamine ⇌ H2O + L-Glutamine + 5-Phospho-alpha-D-ribose 1-diphosphate in the system. 5-phosphoribosylamine:diphosphate phospho-alpha-D-ribosyltransferase (glutamate-amidating) (EC 2.4.2.14), encoded by IB49_11735. Included by getKEGGModelForOrganism (without HMMs)
- H2O + L-Asparagine ⇌ Ammonia + L-Aspartate in the system. L-asparagine amidohydrolase (EC 3.5.1.1, 3.5.1.38, 3.5.5.4), encoded by IB49_02950. Included by getKEGGModelForOrganism (without HMMs)
- H2O + Oxygen + L-Aspartate ⇌ Ammonia + Hydrogen peroxide + Oxaloacetate in the system. L-Aspartic acid:oxygen oxidoreductase (deaminating) (EC 1.4.3.2, 1.4.3.16), encoded by IB49_04865. Included by getKEGGModelForOrganism (without HMMs)
- H2O + 2-Oxosuccinamate ⇌ Ammonia + Oxaloacetate in the system. 2-oxosuccinamate amidohydrolase (EC 3.5.1.3), encoded by IB49_15035. Included by getKEGGModelForOrganism (without HMMs)
- GTP + L-Aspartate + IMP ⇌ Orthophosphate + GDP + N6-(1,2-Dicarboxyethyl)-AMP in the system. IMP:L-aspartate ligase (GDP-forming) (EC 6.3.4.4), encoded by IB49_10010. Included by getKEGGModelForOrganism (without HMMs)
- N6-(1,2-Dicarboxyethyl)-AMP ⇌ AMP + Fumarate in the system. N6-(1,2-dicarboxyethyl)AMP AMP-lyase (fumarate-forming) (EC 4.3.2.2), encoded by IB49_11710. Included by getKEGGModelForOrganism (without HMMs)
- N-(L-Arginino)succinate ⇌ L-Arginine + Fumarate in the system. 2-(Nomega-L-arginino)succinate arginine-lyase (fumarate-forming) (EC 4.3.2.1), encoded by IB49_05665. Included by getKEGGModelForOrganism (without HMMs)
- L-Aspartate + Carbamoyl phosphate ⇌ Orthophosphate + N-Carbamoyl-L-aspartate in the system. carbamoyl-phosphate:L-aspartate carbamoyltransferase (EC 2.1.3.2), encoded by IB49_15990. Included by getKEGGModelForOrganism (without HMMs)
- ATP + L-Aspartate + L-Citrulline ⇌ Diphosphate + AMP + N-(L-Arginino)succinate in the system. L-Citrulline:L-aspartate ligase (AMP-forming) (EC 6.3.4.5), encoded by IB49_05670. Included by getKEGGModelForOrganism (without HMMs)
- H2O + NAD+ + L-Alanine ⇌ NADH + Ammonia + Pyruvate + H+ in the system. L-alanine:NAD+ oxidoreductase (deaminating) (EC 1.4.1.1), encoded by IB49_05645 or IB49_09795. Included by getKEGGModelForOrganism (without HMMs)

Subsystem: Alanine, aspartate and glutamate metabolism